# De Novo Triacylglycerol Biosynthesis TG(i-20:0/i-14:0/8:0) (SMP0040429, PW041333)

Organism: Homo sapiens
Category: Metabolic

## Description
A triglyceride (TG, triacylglycerol, TAG, or triacylglyceride) is an ester derived from glycerol and three fatty acids. Triglycerides are the main constituents of body fat in humans and other animals, as well as vegetable fat. They are also present in the blood to enable the bidirectional transference of adipose fat and blood glucose from the liver, and are a major component of human skin oils. (Wikipedia) De novo biosynthesis of triglycerides is also known as the phosphatidic acid pathway, and it is mainly associated with the liver and adipose tissue. All membrane-localized enzymes are coloured dark green in the image. First, dihydroxyacetone phosphate (or glycerone phosphate) from glycolysis is used by the cytosolic enzyme glycerol-3-phosphate dehydrogenase [NAD(+)] to synthesize sn-glycerol 3-phosphate. Second, the mitochondrial outer membrane enzyme glycerol-3-phosphate acyltransferase esterifies an acyl-group to the sn-1 position of sn-glycerol 3-phosphate to form 1-acyl-sn-glycerol 3-phosphate (lysophosphatidic acid or LPA). The next three steps are localized to the endoplasmic reticulum membrane. The enzyme 1-acyl-sn-glycerol-3-phosphate acyltransferase converts LPA into phosphatidic acid (1,2-diacyl-sn-glycerol 3-phosphate) by esterifying an acyl-group to the sn-2 position of the glycerol backbone. Next, magnesium-dependent phosphatidate phosphatase catalyzes the conversion of phosphatidic acid into diacylglycerol. Last, the enzyme diacylglycerol O-acyltransferase synthesizes triacylglycerol from diacylglycerol and a fatty acyl-CoA.

## Proteins
Glycerol-3-phosphate acyltransferase 1, mitochondrial (GPAM, Q9HCL2); Glycerol-3-phosphate dehydrogenase [NAD(+)], cytoplasmic (GPD1, P21695); 1-acyl-sn-glycerol-3-phosphate acyltransferase alpha (AGPAT1, Q99943); Diacylglycerol O-acyltransferase 1 (DGAT1, O75907); Phosphatidate phosphatase LPIN1 (LPIN1, Q14693)

## Metabolites
Coenzyme A; DG(i-20:0/i-14:0/0:0); Dihydroxyacetone phosphate; Glycerol 3-phosphate; Hydrogen Ion; Isoeicosanoyl-CoA; Isotetradecanoyl-CoA; LPA(i-20:0/0:0); NAD; NADH; Octanoyl-CoA; PA(i-20:0/i-14:0); Phosphate; TG(i-20:0/i-14:0/8:0); Water

## Steps
1. NADH + Dihydroxyacetone phosphate + Hydrogen Ion => NAD + Glycerol 3-phosphate; enzyme: Glycerol-3-phosphate dehydrogenase [NAD(+)], cytoplasmic (GPD1)
2. Isoeicosanoyl-CoA + Glycerol 3-phosphate => Coenzyme A + LPA(i-20:0/0:0); enzyme: Glycerol-3-phosphate acyltransferase 1, mitochondrial (GPAM)
3. LPA(i-20:0/0:0) + Isotetradecanoyl-CoA => Coenzyme A + PA(i-20:0/i-14:0); enzyme: 1-acyl-sn-glycerol-3-phosphate acyltransferase alpha (AGPAT1)
4. Water + PA(i-20:0/i-14:0) => Phosphate + DG(i-20:0/i-14:0/0:0); enzyme: Phosphatidate phosphatase LPIN1 (LPIN1)
5. Octanoyl-CoA + DG(i-20:0/i-14:0/0:0) => Coenzyme A + TG(i-20:0/i-14:0/8:0); enzyme: Diacylglycerol O-acyltransferase 1 (DGAT1)

## Linked pathways
Glycolysis via Dihydroxyacetone phosphate

## References
PMID 18238778, PMID 21873652, PMID 16214399, PMID 8944226, PMID 24549054, PMID 7772607, PMID 14702039, PMID 17974005